One subsystem of AGORA2 Streptococcus pneumoniae GA47562, a genome-scale metabolic model of Streptococcus pneumoniae GA47562, version 2.01: 21 reactions.

1. oxidoreductase, EC 1.14.13.-
   2-Octaprenyl-3-methyl-6-methoxy-1,4-benzoquinone + NADPH + O2 -> H2O + NADP+ + 2-Octaprenyl-3-methyl-5-hydroxy-6-methoxy-1,4-benzoquinone  (cytosol)

2. 3-demethylubiquinone-9 3-o-methyltransferase, EC 2.1.1.64
   S-Adenosyl-L-methionine + 2-Octaprenyl-3-methyl-5-hydroxy-6-methoxy-1,4-benzoquinone <-> S-Adenosyl-L-homocysteine + Ubiquinone-8  (cytosol)

3. S-adenosylmethione:2-demthylmenaquinone methyltransferase (menaquinone 7), reversed, EC 2.1.1.163
   S-Adenosyl-L-homocysteine + H+ + Menaquinone 7 -> 2-Demethylmenaquinone 7 + S-Adenosyl-L-methionine  (cytosol)

4. 1,4-dihydroxy-2-naphthoate polyprenyltransferase, EC 2.5.1.74
   2-Demethylmenaquinone 7 + CO2 + NADH + Diphosphate -> 1,4-Dihydroxy-2-naphthoate + all-trans-Heptaprenyl diphosphate + NAD+  (cytosol)

5. 1,4-dihydroxy-2-naphthoate octaprenyltransferase, EC 2.5.1.74
   1,4-Dihydroxy-2-naphthoate + H+ + all-trans-Octaprenyl diphosphate -> 2-Demethylmenaquinol 8 + CO2 + Diphosphate  (cytosol)

6. S-adenosylmethione:2-demthylmenaquinone methyltransferase (menaquinone 8)
   2-Demethylmenaquinone 8 + S-Adenosyl-L-methionine -> S-Adenosyl-L-homocysteine + H+ + Menaquinone 8  (cytosol)

7. 3-Dimethylubiquinonol 3-methyltransferase, EC 2.1.1.64
   2-Octaprenyl-3-methyl-5-hydroxy-6-methoxy-1,4-benzoquinol + S-Adenosyl-L-methionine -> S-Adenosyl-L-homocysteine + H+ + Ubiquinol-8  (cytosol)

8. 2-octaprenyl-6-hydroxyphenol methylase, EC 2.1.1.222, 2.1.1.64
   2-Octaprenyl-6-hydroxyphenol + S-Adenosyl-L-methionine -> 2-Octaprenyl-6-methoxyphenol + S-Adenosyl-L-homocysteine + H+  (cytosol)

9. 2-octaprenyl-6-methoxyphenol hydroxylase, EC 1.14.13.-
   2-Octaprenyl-6-methoxyphenol + O2 -> 2-Octaprenyl-6-methoxy-1,4-benzoquinone + H2O  (cytosol)

10. 2-octaprenyl-6-methoxyphenol hydroxylase (anaerobic), EC 1.14.13.-
   2-Octaprenyl-6-methoxyphenol + 2 ATP + 3 H2O + NAD+ -> 2-Octaprenyl-6-methoxy-1,4-benzoquinol + 2 ADP + 3 H+ + NADH + 2 phosphate  (cytosol)

11. 2-Octaprenyl-6-methoxy-benzoquinol methylase, EC 2.1.1.201
   2-Octaprenyl-6-methoxy-1,4-benzoquinol + S-Adenosyl-L-methionine -> 2-Octaprenyl-3-methyl-6-methoxy- 1,4-benzoquinol + S-Adenosyl-L-homocysteine + H+  (cytosol)

12. 2-Octaprenyl-3-methyl-6-methoxy-1,4-benzoquinol hydroxylase (anaerobic), EC 1.14.13.-
   2-Octaprenyl-3-methyl-6-methoxy- 1,4-benzoquinol + 2 ATP + 3 H2O + NAD+ -> 2-Octaprenyl-3-methyl-5-hydroxy-6-methoxy-1,4-benzoquinol + 2 ADP + 3 H+ + NADH + 2 phosphate  (cytosol)

13. Chorismate pyruvate lyase, EC 4.1.3.40
   chorismate -> 4-hydroxybenzoate + Pyruvate  (cytosol)

14. Hydroxybenzoate octaprenyltransferase, EC 2.5.1.39
   4-hydroxybenzoate + all-trans-Octaprenyl diphosphate -> 3-Octaprenyl-4-hydroxybenzoate + Diphosphate  (cytosol)

15. Octaprenyl-hydroxybenzoate decarboxylase, EC 4.1.1.-
   3-Octaprenyl-4-hydroxybenzoate + H+ -> 2-Octaprenylphenol + CO2  (cytosol)

16. 2-Octaprenylphenol hydroxylase (anaerobic)
   2-Octaprenylphenol + 2 ATP + 3 H2O + NAD+ -> 2-Octaprenyl-6-hydroxyphenol + 2 ADP + 3 H+ + NADH + 2 phosphate  (cytosol)

17. 2 succinyl 6 hydroxy 2 4 cyclohexadiene 1 carboxylate synthase, EC 4.2.99.20, 2.2.1.9
   2-Oxoglutarate + H+ + Isochorismate <-> 2-Succinyl-6-hydroxy-2,4-cyclohexadiene-1-carboxylate + CO2 + Pyruvate  (cytosol)

18. O-succinylbenzoate-CoA synthase, EC 4.2.1.-
   2-Succinyl-6-hydroxy-2,4-cyclohexadiene-1-carboxylate -> H2O + o-Succinylbenzoate  (cytosol)

19. o-succinylbenzoate-CoA ligase, EC 6.2.1.26
   ATP + CoA + o-Succinylbenzoate -> AMP + Diphosphate + O-Succinylbenzoyl-CoA  (cytosol)

20. naphthoate synthase, EC 4.1.3.36
   O-Succinylbenzoyl-CoA -> CoA + 1,4-Dihydroxy-2-naphthoate  (cytosol)

21. isochorismate synthase, EC 5.4.99.6
   chorismate <-> Isochorismate  (cytosol)

Subsystem: Ubiquinone and other terpenoid-quinone biosynthesis